Ralstonia solanacearum GMI1000 iRP1476 (SysBioInra/RBApy): Glycine and serine degradation
Organism: Ralstonia pseudosolanacearum GMI1000
4 reactions and 8 genes.

1. L serine deaminase, EC 4.3.1.17
   L_Serine => Pyruvate + Ammonium  (cytoplasm)
   Genes: (RSc3296) or (RSc0449) or (RSp0045) or (RSp1516)

2. L serine dehydrogenase, EC 1.1.1.276
   L_Serine + NADP+ => proton H + 2 Aminomalonate semialdehyde + Nicotinamide adenine dinucleotide phosphate reduced  (cytoplasm)
   Genes: RSc0730

3. 2 Aminomalonate semialdehyde decarboxylation
   2 Aminomalonate semialdehyde + proton H => CO2 + Aminoacetaldehyde  (cytoplasm)
   Genes: s0003

4. aldehyde dehydrogenase aminoacetaldehyde NAD, EC 1.2.1.3
   NAD+ + H2O + Aminoacetaldehyde => Glycine + Nicotinamide adenine dinucleotide reduced + 2 proton H  (cytoplasm)
   Genes: (RSc2110) or (RSc2350)